One subsystem of AGORA2 Acinetobacter baumannii IS 123, a genome-scale metabolic model of Acinetobacter baumannii IS 123, version 2.01: 11 reactions and 9 genes.

- apoprotein + CoA => acyl carrier protein + H+ + adenosine 3,5-bismonophosphate(4-) in the cytosol. acyl-carrier protein synthase (EC 2.7.8.7), no gene assigned. MetaNetX MNXR81542.
- 3-methyl-2-oxobutanoate + H2O + 5,10-Methylenetetrahydrofolate => 2-Dehydropantoate + 5,6,7,8-Tetrahydrofolate in the cytosol. 3-methyl-2-oxobutanoate hydroxymethyltransferase (EC 2.1.2.11), encoded by 903899.3.674.peg or 903899.3.675.peg. MetaNetX MNXR3626.
- 2-Dehydropantoate + H+ + NADPH <=> NADP+ + (R)-Pantoate in the cytosol. 2 dehydropantoate 2 reductase (EC 1.1.1.169), encoded by ACINIS123_RS08150. MetaNetX MNXR1788.
- beta-alanine + ATP + (R)-Pantoate => AMP + H+ + (R)-Pantothenate + Diphosphate in the cytosol. pantothenate synthase (EC 6.3.2.1), encoded by 903899.3.676.peg. MetaNetX MNXR4088.
- ATP + (R)-Pantothenate => D-4-Phosphopantothenate + ADP + H+ in the cytosol. Pantothenate Kinase (EC 2.7.1.33), encoded by 903899.3.2709_9.peg. Rhea 16376; KEGG R03018; MetaNetX MNXR103050.
- D-4-Phosphopantothenate + ATP + L-cysteine => N-((R)-4-Phosphopantothenoyl)-L-cysteine + AMP + H+ + Diphosphate in the cytosol. Phosphopantothenate-Cysteine Ligase (EC 6.3.2.-, 6.3.2.5), encoded by ACINIS123_RS13780. Rhea 25159; KEGG R04230; MetaNetX MNXR103120.
- N-((R)-4-Phosphopantothenoyl)-L-cysteine + H+ => CO2 + Pantetheine 4-phosphate in the cytosol. Phosphopantothenoylcysteine Decarboxylase (EC 4.1.1.36), encoded by 903899.3.1804.peg. Rhea 16796; KEGG R03269; MetaNetX MNXR103098.
- ATP + H+ + Pantetheine 4-phosphate => Dephospho-CoA + Diphosphate in the cytosol. Phosphopantetheine Adenylyltransferase (Ec 2.7.7.3), encoded by 903899.3.2755_15.peg. MetaNetX MNXR4514.
- ATP + Dephospho-CoA => ADP + CoA + H+ in the cytosol. Dephospho Coenzyme A Kinase (EC 2.7.1.24), encoded by 903899.3.3254_12.peg. Rhea 18248; KEGG R00130; MetaNetX MNXR97762.
- ATP + pantetheine <=> ADP + H+ + Pantetheine 4-phosphate in the cytosol. ATP:Pantothenate 4-Phosphotransferase (EC 2.7.1.33), encoded by 903899.3.2709_9.peg. MetaNetX MNXR5843.
- D-4-Phosphopantothenate + CTP + L-cysteine => N-((R)-4-Phosphopantothenoyl)-L-cysteine + CMP + H+ + Diphosphate in the cytosol. (R)-4-Phosphopantothenate:L-Cysteine Ligase Ec:6.3.2.5, encoded by 903899.3.1804.peg. MetaNetX MNXR4400.

Subsystem: CoA synthesis